One subsystem of AGORA2 Streptococcus pneumoniae JJA, a genome-scale metabolic model of Streptococcus pneumoniae JJA, version 2.01: 10 reactions and 13 genes.

- H2O + Lactose 6-phosphate <-> 6-Phospho-D-galactose + D-glucose in the cytosol. 6-phospho-beta-galactosidase (EC 3.2.1.85), no gene assigned.
- H2O + Lactose 6-phosphate <-> 6-Phospho-D-galactose + beta D-glucose in the cytosol. 6-phospho-beta-galactosidase (EC 3.2.1.85), encoded by SPJ_RS05495.
- 6-Phospho-D-galactose <-> D-Tagatose 6-phosphate in the cytosol. galactose-6-phosphate isomerase (EC 5.3.1.26), encoded by SPJ_RS05530 or SPJ_RS05525.
- H2O + Lactose -> D-Galactose + D-glucose in the cytosol. b-galactosidase (EC 3.2.1.23), encoded by SPJ_RS03000 or SPJ_RS00430.
- ATP + D-Galactose -> ADP + D-galactopyranose 1-phosphate + H+ in the cytosol. Galactokinase (EC 2.7.1.6), encoded by SPJ_RS08745.
- D-galactopyranose 1-phosphate + H+ + UTP <-> Diphosphate + UDP-D-galactose(2-) in the cytosol. Galactose-1-Phosphate Uridylyltransferase (EC 2.7.7.10, 2.7.7.64), encoded by SPJ_RS08625 or SPJ_RS08740.
- UDPglucose <-> UDP-D-galactose(2-) in the cytosol. UDPglucose 4-Epimerase (EC 5.1.3.2), encoded by SPJ_RS07490 or SPJ_RS08620 or SPJ_RS08810.
- D-galactopyranose 1-phosphate + UDPglucose <-> D-Glucose 1-phosphate + UDP-D-galactose(2-) in the cytosol. UDPglucose-Hexose-1-Phosphate Uridylyltransferase (EC 2.7.7.12), no gene assigned.
- D-Glucose 1-phosphate + H+ + UTP <-> Diphosphate + UDPglucose in the cytosol. UTP-Glucose-1-Phosphate Uridylyltransferase (EC 2.7.7.9), encoded by SPJ_RS10485.
- D-Tagatose 1,6-biphosphate <-> Dihydroxyacetone phosphate + Glyceraldehyde 3-phosphate in the cytosol. Tagatose-bisphosphate aldolase (EC 4.1.2.40), encoded by SPJ_RS05515.

Subsystem: Galactose metabolism